De Novo Triacylglycerol Biosynthesis TG(20:0/18:1(9Z)/18:2(9Z,12Z)) (SMP0019101, PW019976)

Organism: Homo sapiens
Category: Metabolite Pathway / Metabolic

Description
A triglyceride (TG, triacylglycerol, TAG, or triacylglyceride) is an ester derived from glycerol and three fatty acids. Triglycerides are the main constituents of body fat in humans and other animals, as well as vegetable fat. They are also present in the blood to enable the bidirectional transference of adipose fat and blood glucose from the liver, and are a major component of human skin oils. (Wikipedia) De novo biosynthesis of triglycerides is also known as the phosphatidic acid pathway, and it is mainly associated with the liver and adipose tissue. All membrane-localized enzymes are coloured dark green in the image. First, dihydroxyacetone phosphate (or glycerone phosphate) from glycolysis is used by the cytosolic enzyme glycerol-3-phosphate dehydrogenase [NAD(+)] to synthesize sn-glycerol 3-phosphate. Second, the mitochondrial outer membrane enzyme glycerol-3-phosphate acyltransferase esterifies an acyl-group to the sn-1 position of sn-glycerol 3-phosphate to form 1-acyl-sn-glycerol 3-phosphate (lysophosphatidic acid or LPA). The next three steps are localized to the endoplasmic reticulum membrane. The enzyme 1-acyl-sn-glycerol-3-phosphate acyltransferase converts LPA into phosphatidic acid (1,2-diacyl-sn-glycerol 3-phosphate) by esterifying an acyl-group to the sn-2 position of the glycerol backbone. Next, magnesium-dependent phosphatidate phosphatase catalyzes the conversion of phosphatidic acid into diacylglycerol. Last, the enzyme diacylglycerol O-acyltransferase synthesizes triacylglycerol from diacylglycerol and a fatty acyl-CoA.

Reactions and transport
1. NADH + Dihydroxyacetone phosphate + Hydrogen Ion => NAD + Glycerol 3-phosphate; enzyme: Glycerol-3-phosphate dehydrogenase [NAD(+)], cytoplasmic (GPD1)
2. Eicosanoyl-CoA + Glycerol 3-phosphate => Coenzyme A + LPA(20:0/0:0); enzyme: Glycerol-3-phosphate acyltransferase 1, mitochondrial (GPAM)
3. LPA(20:0/0:0) + Oleoyl-CoA => Coenzyme A + PA(20:0/18:1(9Z)); enzyme: 1-acyl-sn-glycerol-3-phosphate acyltransferase alpha (AGPAT1)
4. Water + PA(20:0/18:1(9Z)) => DG(20:0/18:1(9Z)/0:0) + Phosphate; enzyme: Phosphatidate phosphatase LPIN1 (LPIN1)
5. Linoleoyl-CoA + DG(20:0/18:1(9Z)/0:0) => TG(20:0/18:1(9Z)/18:2(9Z,12Z)) + Coenzyme A; enzyme: Diacylglycerol O-acyltransferase 1 (DGAT1)

Linked pathways
Glycolysis via Dihydroxyacetone phosphate

Proteins
Glycerol-3-phosphate acyltransferase 1, mitochondrial (GPAM, Q9HCL2); Glycerol-3-phosphate dehydrogenase [NAD(+)], cytoplasmic (GPD1, P21695); 1-acyl-sn-glycerol-3-phosphate acyltransferase alpha (AGPAT1, Q99943); Diacylglycerol O-acyltransferase 1 (DGAT1, O75907); Phosphatidate phosphatase LPIN1 (LPIN1, Q14693)

Metabolites
Coenzyme A; DG(20:0/18:1(9Z)/0:0); Dihydroxyacetone phosphate; Eicosanoyl-CoA; Glycerol 3-phosphate; Hydrogen Ion; LPA(20:0/0:0); Linoleoyl-CoA; NAD; NADH; Oleoyl-CoA; PA(20:0/18:1(9Z)); Phosphate; TG(20:0/18:1(9Z)/18:2(9Z,12Z)); Water

References
PMID 18238778, PMID 21873652, PMID 16214399, PMID 8944226, PMID 24549054, PMID 7772607, PMID 14702039, PMID 17974005